# Microbial metabolism in diverse environments - Marinomonas posidonica
KEGG pathway mpc01120
Organism: Marinomonas posidonica (Prokaryotes > Bacteria > other Gammaproteobacteria > Marinomonas)
The steps and any description are KEGG's general ones. This genome's genes are matched to them by orthology.
Only part of this genome's gene assignments is listed here.
Class: Pathway map

[Ectoine biosynthesis, aspartate => ectoine (module M00033, complete in this genome)]
1) L-Aspartate <=> 4-Phospho-L-aspartate. ATP + L-Aspartate <=> ADP + 4-Phospho-L-aspartate (R00480, EC 2.7.2.4). Catalysed by aspartate kinase: Mar181_0676.
2) 4-Phospho-L-aspartate <=> L-Aspartate 4-semialdehyde. Reaction R02291.
3) L-Aspartate 4-semialdehyde <=> L-2,4-Diaminobutanoate. L-Glutamate + L-Aspartate 4-semialdehyde <=> 2-Oxoglutarate + L-2,4-Diaminobutanoate (R06977, EC 2.6.1.76). Catalysed by diaminobutyrate-2-oxoglutarate transaminase: Mar181_2694.
4) L-2,4-Diaminobutanoate <=> N(gamma)-Acetyldiaminobutyrate. Reaction R06978.
5) N(gamma)-Acetyldiaminobutyrate <=> Ectoine. N(gamma)-Acetyldiaminobutyrate <=> H2O + Ectoine (R06979, EC 4.2.1.108). Catalysed by L-ectoine synthase: Mar181_2693.

[Pentose phosphate pathway, non-oxidative phase, fructose-6P => ribose-5P (module M00007, complete in this genome)]
1) D-Fructose 6-phosphate + D-Glyceraldehyde 3-phosphate <=> D-Erythrose 4-phosphate + D-Xylulose 5-phosphate (R01067, EC 2.2.1.1). Catalysed by transketolase: Mar181_1025, Mar181_1026, Mar181_3403.
2) D-Erythrose 4-phosphate + D-Fructose 6-phosphate <=> Sedoheptulose 7-phosphate + D-Glyceraldehyde 3-phosphate. Reaction R08575.
3) Sedoheptulose 7-phosphate + D-Glyceraldehyde 3-phosphate <=> D-Ribose 5-phosphate + D-Xylulose 5-phosphate (R01641, EC 2.2.1.1). Catalysed by transketolase: Mar181_1025, Mar181_1026, Mar181_3403.
4) D-Xylulose 5-phosphate <=> D-Ribulose 5-phosphate. Reaction R01529.
5) D-Ribulose 5-phosphate <=> D-Ribose 5-phosphate. D-Ribose 5-phosphate <=> D-Ribulose 5-phosphate (R01056, EC 5.3.1.6). Catalysed by ribose 5-phosphate isomerase A: Mar181_3236.

[Salicylate degradation, salicylate => gentisate (module M00638, complete in this genome)]
1) Salicylate <=> 2,5-Dihydroxybenzoate. Salicylate + NADH + Oxygen + H+ <=> 2,5-Dihydroxybenzoate + NAD+ + H2O (R07709, EC 1.14.13.172). Catalysed by naphthalene 1,2-dioxygenase ferredoxin component: Mar181_2359; salicylate 5-hydroxylase small subunit: Mar181_2358. Alternatively: Salicylate + NADPH + Oxygen + H+ <=> 2,5-Dihydroxybenzoate + NADP+ + H2O (R07710, EC 1.14.13.172). Catalysed by naphthalene 1,2-dioxygenase ferredoxin component: Mar181_2359; salicylate 5-hydroxylase small subunit: Mar181_2358.

[Dimethylsulfoniopropionate (DMSP) degradation, cleavage pathway, DMSP => acetyl-CoA (module M00991, complete in this genome)]
1) S,S-Dimethyl-beta-propiothetin <=> Dimethyl sulfide + 3-Hydroxypropanoate. Reaction R13452.
2) 3-Hydroxypropanoate <=> 3-Oxopropanoate. Reaction R13457.
3) 3-Oxopropanoate <=> Acetyl-CoA. 3-Oxopropanoate + CoA + NAD+ <=> Acetyl-CoA + CO2 + NADH + H+ (R00705, EC 1.2.1.18, 1.2.1.27). Catalysed by malonate-semialdehyde dehydrogenase (acetylating) / methylmalonate-semialdehyde dehydrogenase: Mar181_0286. Alternatively: 3-Oxopropanoate + CoA + NADP+ <=> Acetyl-CoA + CO2 + NADPH + H+ (R00706, EC 1.2.1.18). Catalysed by malonate-semialdehyde dehydrogenase (acetylating) / methylmalonate-semialdehyde dehydrogenase: Mar181_0286.

[F420 biosynthesis, archaea (module M00378, partly present)]
1) 5-Amino-6-(1-D-ribitylamino)uracil <=> 5-Amino-5-(4-hydroxybenzyl)-6-(D-ribitylimino)-5,6-dihydrouracil. 5-Amino-6-(1-D-ribitylamino)uracil + L-Tyrosine + S-Adenosyl-L-methionine <=> 5-Amino-5-(4-hydroxybenzyl)-6-(D-ribitylimino)-5,6-dihydrouracil + Iminoglycine + L-Methionine + 5'-Deoxyadenosine (R12161, EC 2.5.1.147). Catalysed by FO synthase: Mar181_0278.
2) 5-Amino-5-(4-hydroxybenzyl)-6-(D-ribitylimino)-5,6-dihydrouracil <=> 7,8-Didemethyl-8-hydroxy-5-deazariboflavin. 5-Amino-5-(4-hydroxybenzyl)-6-(D-ribitylimino)-5,6-dihydrouracil + S-Adenosyl-L-methionine <=> 7,8-Didemethyl-8-hydroxy-5-deazariboflavin + Ammonia + L-Methionine + 5'-Deoxyadenosine (R12162, EC 4.3.1.32). Catalysed by FO synthase: Mar181_0278.
3) New starting compound: (2S)-2-Phospholactate <=> (2S)-Lactyl-2-diphospho-5'-guanosine. (2S)-2-Phospholactate + GTP <=> (2S)-Lactyl-2-diphospho-5'-guanosine + Diphosphate (R09397, EC 2.7.7.68). Catalysed by 2-phospho-L-lactate/phosphoenolpyruvate guanylyltransferase: Mar181_0281.
4) (2S)-Lactyl-2-diphospho-5'-guanosine + 7,8-Didemethyl-8-hydroxy-5-deazariboflavin <=> Coenzyme F420-0. 7,8-Didemethyl-8-hydroxy-5-deazariboflavin + (2S)-Lactyl-2-diphospho-5'-guanosine <=> Coenzyme F420-0 + GMP (R09398, EC 2.7.8.28). Catalysed by LPPG:FO 2-phospho-L-lactate transferase: Mar181_0280.
5) Coenzyme F420-0 <=> Coenzyme F420-1. Reaction R09399.
6) Coenzyme F420-1 <=> Coenzyme F420. Reaction R09400.

[Entner-Doudoroff pathway, glucose-6P => glyceraldehyde-3P + pyruvate (module M00008, partly present)]
1) beta-D-Glucose 6-phosphate <=> D-Glucono-1,5-lactone 6-phosphate. beta-D-Glucose 6-phosphate + NADP+ <=> D-Glucono-1,5-lactone 6-phosphate + NADPH + H+ (R02736, EC 1.1.1.363, 1.1.1.49). Catalysed by glucose-6-phosphate 1-dehydrogenase: Mar181_2833.
2) D-Glucono-1,5-lactone 6-phosphate <=> 6-Phospho-D-gluconate. Reaction R02035.
3) 6-Phospho-D-gluconate <=> 2-Dehydro-3-deoxy-6-phospho-D-gluconate. Reaction R02036.
4) 2-Dehydro-3-deoxy-6-phospho-D-gluconate <=> D-Glyceraldehyde 3-phosphate + Pyruvate (R05605, EC 4.1.2.14). Catalysed by 2-dehydro-3-deoxyphosphogluconate aldolase / (4S)-4-hydroxy-2-oxoglutarate aldolase: Mar181_2832.

[C4-dicarboxylic acid cycle, phosphoenolpyruvate carboxykinase type (module M00170, partly present)]
1) Phosphoenolpyruvate <=> Oxaloacetate. Orthophosphate + Oxaloacetate <=> H2O + Phosphoenolpyruvate + CO2 (R00345, EC 4.1.1.31). Catalysed by phosphoenolpyruvate carboxylase: Mar181_2648.
2) Oxaloacetate <=> L-Aspartate. Reaction R00355.
3) L-Aspartate <=> Oxaloacetate. Reaction R00355.
4) Oxaloacetate <=> Phosphoenolpyruvate. ATP + Oxaloacetate <=> ADP + Phosphoenolpyruvate + CO2 (R00341, EC 4.1.1.49). Catalysed by phosphoenolpyruvate carboxykinase (ATP): Mar181_0752.

[Further reactions]
* Acetyl-CoA <=> Malonyl-CoA. ATP + Acetyl-CoA + HCO3- <=> ADP + Orthophosphate + Malonyl-CoA (R00742, EC 6.4.1.2). Catalysed by acetyl-CoA carboxylase biotin carboxyl carrier protein: Mar181_1080.
* 3-Hydroxypropionyl-CoA <=> Propenoyl-CoA. 3-Hydroxypropionyl-CoA <=> Propenoyl-CoA + H2O (R03045, EC 4.2.1.17). Catalysed by 3-hydroxyacyl-CoA dehydrogenase / enoyl-CoA hydratase / 3-hydroxybutyryl-CoA epimerase / enoyl-CoA isomerase: Mar181_2192.
* Crotonoyl-CoA <=> (S)-3-Hydroxybutanoyl-CoA. (S)-3-Hydroxybutanoyl-CoA <=> Crotonoyl-CoA + H2O (R03026, EC 4.2.1.17). Catalysed by 3-hydroxyacyl-CoA dehydrogenase / enoyl-CoA hydratase / 3-hydroxybutyryl-CoA epimerase / enoyl-CoA isomerase: Mar181_2192.
* (S)-3-Hydroxybutanoyl-CoA <=> Acetoacetyl-CoA. (S)-3-Hydroxybutanoyl-CoA + NAD+ <=> Acetoacetyl-CoA + NADH + H+ (R01975, EC 1.1.1.35). Catalysed by 3-hydroxyacyl-CoA dehydrogenase / enoyl-CoA hydratase / 3-hydroxybutyryl-CoA epimerase / enoyl-CoA isomerase: Mar181_2192.
* Acetoacetyl-CoA <=> Acetyl-CoA. 2 Acetyl-CoA <=> CoA + Acetoacetyl-CoA (R00238, EC 2.3.1.16, 2.3.1.9). Catalysed by acetyl-CoA C-acetyltransferase: Mar181_1011; acetyl-CoA acyltransferase: Mar181_2191.
* 4-Hydroxy-2-oxopentanoate <=> Pyruvate + Acetaldehyde. Acetaldehyde + Pyruvate <=> 4-Hydroxy-2-oxopentanoate (R00750, EC 4.1.3.39). Catalysed by 4-hydroxy 2-oxovalerate aldolase: Mar181_0890.
* Acetaldehyde <=> Acetyl-CoA. Acetaldehyde + CoA + NAD+ <=> Acetyl-CoA + NADH + H+ (R00228, EC 1.2.1.10). Catalysed by acetaldehyde dehydrogenase: Mar181_0889.
* 2-Oxoglutarate <=> Isocitrate. Isocitrate + NADP+ <=> 2-Oxoglutarate + CO2 + NADPH + H+ (R00267, EC 1.1.1.42). Catalysed by isocitrate dehydrogenase: Mar181_0967.
* Isocitrate <=> cis-Aconitate. Isocitrate <=> cis-Aconitate + H2O (R01900, EC 4.2.1.3). Catalysed by aconitate hydratase 2 / 2-methylisocitrate dehydratase: Mar181_1888.
* cis-Aconitate <=> Citrate. Citrate <=> cis-Aconitate + H2O (R01325, EC 4.2.1.3). Catalysed by aconitate hydratase 2 / 2-methylisocitrate dehydratase: Mar181_1888.
* (R)-3-Hydroxybutanoyl-CoA <=> Crotonoyl-CoA. (R)-3-Hydroxybutanoyl-CoA <=> Crotonoyl-CoA + H2O (R03027, EC 4.2.1.55). Catalysed by 3-hydroxybutyryl-CoA dehydratase: Mar181_1713.
* Oxaloacetate + Acetyl-CoA <=> Citrate. Citrate + CoA <=> Acetyl-CoA + H2O + Oxaloacetate (R00351, EC 2.3.3.1, 2.3.3.5). Catalysed by citrate synthase: Mar181_1263; 2-methylcitrate synthase: Mar181_2887.
* Isocitrate <=> Oxalosuccinate. Isocitrate + NADP+ <=> Oxalosuccinate + NADPH + H+ (R01899, EC 1.1.1.42). Catalysed by isocitrate dehydrogenase: Mar181_0967.
* Oxalosuccinate <=> 2-Oxoglutarate. Oxalosuccinate <=> 2-Oxoglutarate + CO2 (R00268, EC 1.1.1.42). Catalysed by isocitrate dehydrogenase: Mar181_0967.
* 3-Phospho-D-glyceroyl phosphate <=> D-Glyceraldehyde 3-phosphate. D-Glyceraldehyde 3-phosphate + Orthophosphate + NAD+ <=> 3-Phospho-D-glyceroyl phosphate + NADH + H+ (R01061, EC 1.2.1.12). Catalysed by glyceraldehyde 3-phosphate dehydrogenase (phosphorylating): Mar181_0367, Mar181_2761.
* 5-Aminopentanoate <=> 5-Oxopentanoate. 5-Aminopentanoate + 2-Oxoglutarate <=> 5-Oxopentanoate + L-Glutamate (R02274, EC 2.6.1.48). Catalysed by 4-aminobutyrate aminotransferase / (S)-3-amino-2-methylpropionate transaminase / 5-aminovalerate transaminase: Mar181_0037.
* L-Lysine <=> D-Lysine (R00460, EC 5.1.1.10). Catalysed by amino-acid racemase: Mar181_2684.
* Delta1-Piperideine-2-carboxylate <=> L-Pipecolate. L-Pipecolate + NADP+ <=> Delta1-Piperideine-2-carboxylate + NADPH + H+ (R02203, EC 1.5.1.21). Catalysed by delta1-piperideine-2-carboxylate reductase: Mar181_0040.
* Hydroxypyruvate <=> D-Glycerate. D-Glycerate + NAD+ <=> Hydroxypyruvate + NADH + H+ (R01388, EC 1.1.1.29, 1.1.1.81). Catalysed by glycerate dehydrogenase: Mar181_1749; glyoxylate/hydroxypyruvate/2-ketogluconate reductase: Mar181_2958.
* 2-Phospho-D-glycerate <=> Phosphoenolpyruvate. 2-Phospho-D-glycerate <=> Phosphoenolpyruvate + H2O (R00658, EC 4.2.1.11). Catalysed by enolase 1/2/3: Mar181_2606.
* beta-D-Glucose 6-phosphate <=> D-Glucono-1,5-lactone 6-phosphate. beta-D-Glucose 6-phosphate + NAD+ <=> D-Glucono-1,5-lactone 6-phosphate + NADH + H+ (R10907, EC 1.1.1.363). Catalysed by glucose-6-phosphate 1-dehydrogenase: Mar181_2833.
* alpha-D-Glucose 6-phosphate <=> beta-D-Glucose 6-phosphate (R02739, EC 5.1.3.15). Catalysed by glucose-6-phosphate 1-epimerase: Mar181_3041.
* 5-Carboxy-2-pentenoyl-CoA <=> (3S)-3-Hydroxyadipyl-CoA. 5-Carboxy-2-pentenoyl-CoA + H2O <=> (3S)-3-Hydroxyadipyl-CoA (R06942, EC 4.2.1.17). Catalysed by 3-hydroxyacyl-CoA dehydrogenase / enoyl-CoA hydratase / 3-hydroxybutyryl-CoA epimerase / enoyl-CoA isomerase: Mar181_2192.
* (3S)-3-Hydroxyadipyl-CoA <=> 3-Oxoadipyl-CoA. (3S)-3-Hydroxyadipyl-CoA + NAD+ <=> 3-Oxoadipyl-CoA + NADH + H+ (R06941, EC 1.1.1.35). Catalysed by 3-hydroxyacyl-CoA dehydrogenase / enoyl-CoA hydratase / 3-hydroxybutyryl-CoA epimerase / enoyl-CoA isomerase: Mar181_2192.
* 3-Oxoadipyl-CoA <=> Succinyl-CoA. Succinyl-CoA + Acetyl-CoA <=> CoA + 3-Oxoadipyl-CoA (R00829, EC 2.3.1.16). Catalysed by acetyl-CoA acyltransferase: Mar181_2191.
* Naphthalene <=> cis-1,2-Dihydronaphthalene-1,2-diol. Naphthalene + Oxygen + NADH + H+ <=> cis-1,2-Dihydronaphthalene-1,2-diol + NAD+ (R02968, EC 1.14.12.12). Catalysed by naphthalene 1,2-dioxygenase ferredoxin component: Mar181_2359.
* Propenoyl-CoA <=> 3-Hydroxypropanoate (R13455). Catalysed by CoA hydratase: Mar181_0638.
* Sulfate <=> Adenylyl sulfate. ATP + Sulfate <=> Diphosphate + Adenylyl sulfate (R00529, EC 2.7.7.4). Catalysed by sulfate adenylyltransferase subunit 1: Mar181_1773.
* Nitrite <=> Nitrate. Nitrite + Acceptor + H2O <=> Nitrate + Reduced acceptor (R00798, EC 1.7.99.-). Catalysed by assimilatory nitrate reductase catalytic subunit: Mar181_1255.
* (Z)-But-2-ene-1,2,3-tricarboxylate <=> (2S,3R)-3-Hydroxybutane-1,2,3-tricarboxylate. (2S,3R)-3-Hydroxybutane-1,2,3-tricarboxylate <=> (Z)-But-2-ene-1,2,3-tricarboxylate + H2O (R04425, EC 4.2.1.99). Catalysed by aconitate hydratase 2 / 2-methylisocitrate dehydratase: Mar181_1888.
* Glycolate <=> Glyoxylate. Glycolate + NADP+ <=> Glyoxylate + NADPH + H+ (R00465, EC 1.1.1.79). Catalysed by glyoxylate/hydroxypyruvate/2-ketogluconate reductase: Mar181_2958.
* Glycolate <=> Glyoxylate. Glycolate + Oxygen <=> Glyoxylate + Hydrogen peroxide (R00475, EC 1.1.3.15). Catalysed by glycolate dehydrogenase FAD-linked subunit: Mar181_2372.
* Glycolate <=> Glyoxylate. Glycolate + Acceptor <=> Glyoxylate + Reduced acceptor (R00476, EC 1.1.99.14). Catalysed by glycolate dehydrogenase FAD-linked subunit: Mar181_2372.
* Glycolate <=> Glyoxylate. Glycolate + NAD+ <=> Glyoxylate + NADH + H+ (R00717, EC 1.1.1.29). Catalysed by glycerate dehydrogenase: Mar181_1749.
* Fumarate + Acetoacetate <=> 4-Fumarylacetoacetate. Acetoacetate + Fumarate <=> 4-Fumarylacetoacetate + H2O (R01364, EC 3.7.1.2). Catalysed by fumarylacetoacetate (FAA) hydrolase: Mar181_2376.
* Phosphoenolpyruvate <=> Enolpyruvoyl-2-diphospho-5'-guanosine. Phosphoenolpyruvate + GTP <=> Enolpyruvoyl-2-diphospho-5'-guanosine + Diphosphate (R12646, EC 2.7.7.105). Catalysed by 2-phospho-L-lactate/phosphoenolpyruvate guanylyltransferase: Mar181_0281.
* Enolpyruvoyl-2-diphospho-5'-guanosine + 7,8-Didemethyl-8-hydroxy-5-deazariboflavin <=> Dehydro coenzyme F420-0. Enolpyruvoyl-2-diphospho-5'-guanosine + 7,8-Didemethyl-8-hydroxy-5-deazariboflavin <=> GMP + Dehydro coenzyme F420-0 (R12648, EC 2.7.8.28). Catalysed by LPPG:FO 2-phospho-L-lactate transferase: Mar181_0280.
* Pyruvate <=> Acetyl-CoA. Pyruvate + CoA + NAD+ <=> Acetyl-CoA + CO2 + NADH + H+ (R00209, EC 1.2.1.104). Catalysed by pyruvate dehydrogenase E2 component (dihydrolipoyllysine-residue acetyltransferase): Mar181_1671.
* 2-Oxoglutarate <=> Succinyl-CoA. 2-Oxoglutarate + CoA + NAD+ <=> Succinyl-CoA + CO2 + NADH + H+ (R08549, EC 1.2.1.105). Catalysed by 2-oxoglutarate dehydrogenase E2 component (dihydrolipoamide succinyltransferase): Mar181_1269.
* 4-Aminobutanoate <=> Succinate semialdehyde. 4-Aminobutanoate + 2-Oxoglutarate <=> Succinate semialdehyde + L-Glutamate (R01648, EC 2.6.1.19). Catalysed by 4-aminobutyrate aminotransferase / (S)-3-amino-2-methylpropionate transaminase / 5-aminovalerate transaminase: Mar181_0037.
* (S)-4-Amino-5-oxopentanoate <=> 5-Aminolevulinate. 5-Aminolevulinate <=> (S)-4-Amino-5-oxopentanoate (R02272, EC 5.4.3.8). Catalysed by glutamate-1-semialdehyde 2,1-aminomutase: Mar181_2576.
* Hydroxymethylbilane <=> Uroporphyrinogen III. Hydroxymethylbilane <=> Uroporphyrinogen III + H2O (R03165, EC 4.2.1.75). Catalysed by uroporphyrinogen-III synthase: Mar181_0712.
* 3-Phospho-D-glycerate <=> 3-Phosphonooxypyruvate. 3-Phospho-D-glycerate + NAD+ <=> 3-Phosphonooxypyruvate + NADH + H+ (R01513, EC 1.1.1.95). Catalysed by D-3-phosphoglycerate dehydrogenase / 2-oxoglutarate reductase: Mar181_2190.
* Glycerone phosphate <=> Methylglyoxal. Glycerone phosphate <=> Methylglyoxal + Orthophosphate (R01016, EC 4.2.3.3). Catalysed by methylglyoxal synthase: Mar181_2763.
* Glutaconyl-1-CoA <=> Crotonoyl-CoA. Glutaconyl-1-CoA <=> Crotonoyl-CoA + CO2 (R03028, EC 1.3.8.6, 7.2.4.5). Catalysed by carboxybiotin decarboxylase: Mar181_0681.
* L-Serine <=> O-Acetyl-L-serine. L-Serine + Acetyl-CoA <=> O-Acetyl-L-serine + CoA (R00586, EC 2.3.1.30). Catalysed by serine O-acetyltransferase: Mar181_0850.
* 2-Phospho-D-glycerate <=> 3-Phospho-D-glycerate (R01518, EC 5.4.2.12). Catalysed by 2,3-bisphosphoglycerate-independent phosphoglycerate mutase: Mar181_2981.
* 4-Maleylacetoacetate <=> 4-Fumarylacetoacetate (R03181, EC 5.2.1.2). Catalysed by maleylacetoacetate isomerase: Mar181_2362.
* 2,5-Dihydroxybenzoate <=> Maleylpyruvate. 2,5-Dihydroxybenzoate + Oxygen <=> Maleylpyruvate (R02656, EC 1.13.11.4). Catalysed by gentisate 1,2-dioxygenase: Mar181_2363.
* 3,4-Dihydroxybenzoate <=> 4-Carboxy-2-hydroxymuconate semialdehyde. 3,4-Dihydroxybenzoate + Oxygen <=> 4-Carboxy-2-hydroxymuconate semialdehyde (R01632, EC 1.13.11.8). Catalysed by protocatechuate 4,5-dioxygenase, alpha chain: Mar181_0383; protocatechuate 4,5-dioxygenase, beta chain: Mar181_0384.
* 4-Hydroxybenzoate <=> 4-Hydroxybenzoyl-CoA. 4-Hydroxybenzoyl-CoA + H2O <=> 4-Hydroxybenzoate + CoA (R01301, EC 3.1.2.23). Catalysed by 4-hydroxybenzoyl-CoA thioesterase: Mar181_1045.
* S-Formylglutathione <=> Formate. S-Formylglutathione + H2O <=> Formate + Glutathione (R00527, EC 3.1.2.12). Catalysed by S-formylglutathione hydrolase: Mar181_2938.
* Methylamine <=> N-Methyl-L-glutamate. Methylamine + L-Glutamate <=> Ammonia + N-Methyl-L-glutamate (R01586, EC 2.1.1.21). Catalysed by methylamine---glutamate N-methyltransferase subunit A: Mar181_2512.
* D-Gluconic acid <=> 2-Keto-D-gluconic acid. D-Gluconic acid + NADP+ <=> 2-Keto-D-gluconic acid + NADPH + H+ (R01739, EC 1.1.1.215). Catalysed by glyoxylate/hydroxypyruvate/2-ketogluconate reductase: Mar181_2958.
* 3-Hydroxypimeloyl-CoA <=> 3-Oxopimeloyl-CoA. 3-Hydroxypimeloyl-CoA + NAD+ <=> 3-Oxopimeloyl-CoA + NADH + H+ (R05305, EC 1.1.1.35). Catalysed by 3-hydroxyacyl-CoA dehydrogenase / enoyl-CoA hydratase / 3-hydroxybutyryl-CoA epimerase / enoyl-CoA isomerase: Mar181_2192.
* 3-Oxopimeloyl-CoA <=> Glutaryl-CoA. 3-Oxopimeloyl-CoA + CoA <=> Glutaryl-CoA + Acetyl-CoA (R05586, EC 2.3.1.16). Catalysed by acetyl-CoA acyltransferase: Mar181_2191.
* Xanthine <=> Urate. Xanthine + NAD+ + H2O <=> Urate + NADH + H+ (R02103, EC 1.17.1.4). Catalysed by xanthine dehydrogenase large subunit: Mar181_1395.
* 5-Hydroxyisourate <=> 5-Hydroxy-2-oxo-4-ureido-2,5-dihydro-1H-imidazole-5-carboxylate. 5-Hydroxyisourate + H2O <=> 5-Hydroxy-2-oxo-4-ureido-2,5-dihydro-1H-imidazole-5-carboxylate (R06601, EC 3.5.2.17). Catalysed by 5-hydroxyisourate hydrolase: Mar181_1374.
* Ammonia <=> L-Glutamine. ATP + L-Glutamate + Ammonia <=> ADP + Orthophosphate + L-Glutamine (R00253, EC 6.3.1.2). Catalysed by glutamine synthetase: Mar181_2968.
* (S)-Allantoin <=> (R)(-)-Allantoin (R03925, EC 5.1.99.3). Catalysed by allantoin racemase: Mar181_1811.
* Acrylic acid <=> Acrylamide. Acrylic acid + Ammonia <=> Acrylamide + H2O (R05551, EC 3.5.1.4). Catalysed by amidase: Mar181_3105.
* 3'-Phosphoadenylyl sulfate <=> Adenylyl sulfate. 3'-Phosphoadenylyl sulfate + H2O <=> Adenylyl sulfate + Orthophosphate (R00508, EC 3.1.3.7). Catalysed by 3'(2'), 5'-bisphosphate nucleotidase: Mar181_0019.
* Thiosulfate <=> Sulfite. Thiosulfate + Cyanide ion <=> Sulfite + Thiocyanate (R01931, EC 2.8.1.1). Catalysed by thiosulfate sulfurtransferase: Mar181_2823.
* alpha-D-Glucose <=> beta-D-Glucose (R01602, EC 5.1.3.3). Catalysed by aldose 1-epimerase: Mar181_1372.
* beta-D-Glucose <=> beta-D-Glucose 6-phosphate. ATP + beta-D-Glucose <=> ADP + beta-D-Glucose 6-phosphate (R01600, EC 2.7.1.2). Catalysed by glucokinase: Mar181_2834.
* alpha-D-Glucose <=> alpha-D-Glucose 6-phosphate. ATP + alpha-D-Glucose <=> ADP + alpha-D-Glucose 6-phosphate (R01786, EC 2.7.1.2). Catalysed by glucokinase: Mar181_2834.
* Butanal <=> Butanoyl-CoA. Butanal + CoA + NAD+ <=> Butanoyl-CoA + NADH + H+ (R01172, EC 1.2.1.10). Catalysed by acetaldehyde dehydrogenase: Mar181_0889.
* L-Homoserine <=> O-Phospho-L-homoserine. ATP + L-Homoserine <=> ADP + O-Phospho-L-homoserine (R01771, EC 2.7.1.39). Catalysed by homoserine kinase type II: Mar181_0158.
* O-Phospho-L-homoserine <=> L-Threonine. O-Phospho-L-homoserine + H2O <=> L-Threonine + Orthophosphate (R01466, EC 4.2.3.1). Catalysed by threonine synthase: Mar181_0607.
* L-Homoserine <=> O-Succinyl-L-homoserine. Succinyl-CoA + L-Homoserine <=> CoA + O-Succinyl-L-homoserine (R01777, EC 2.3.1.46). Catalysed by homoserine O-acetyltransferase/O-succinyltransferase: Mar181_3416.
* Pectin <=> Pectate. Pectin + n H2O <=> n Methanol + Pectate (R02362, EC 3.1.1.11). Catalysed by pectinesterase: Mar181_0447.
* L-Rhamnose <=> L-Rhamnulose (R02437, EC 5.3.1.14). Catalysed by L-rhamnose isomerase / sugar isomerase: Mar181_0461.
* N-Succinyl-LL-2,6-diaminoheptanedioate <=> LL-2,6-Diaminoheptanedioate. N-Succinyl-LL-2,6-diaminoheptanedioate + H2O <=> Succinate + LL-2,6-Diaminoheptanedioate (R02734, EC 3.5.1.18). Catalysed by succinyl-diaminopimelate desuccinylase: Mar181_2637.
* meso-2,6-Diaminoheptanedioate <=> L-Lysine. meso-2,6-Diaminoheptanedioate <=> L-Lysine + CO2 (R00451, EC 4.1.1.20). Catalysed by diaminopimelate decarboxylase: Mar181_0716.
* 2-Carboxy-2,5-dihydro-5-oxofuran-2-acetate <=> 2-Oxo-2,3-dihydrofuran-5-acetate. 2-Carboxy-2,5-dihydro-5-oxofuran-2-acetate <=> 2-Oxo-2,3-dihydrofuran-5-acetate + CO2 (R03470, EC 4.1.1.44). Catalysed by 4-carboxymuconolactone decarboxylase: Mar181_2259.
* 7-Methyl-3-oxo-6-octenoyl-CoA <=> 5-Methylhex-4-enoyl-CoA + Acetyl-CoA. 7-Methyl-3-oxo-6-octenoyl-CoA + CoA <=> 5-Methylhex-4-enoyl-CoA + Acetyl-CoA (R08091, EC 2.3.1.16). Catalysed by acetyl-CoA acyltransferase: Mar181_2191.
* (2E)-5-Methylhexa-2,4-dienoyl-CoA <=> 3-Hydroxy-5-methylhex-4-enoyl-CoA. (2E)-5-Methylhexa-2,4-dienoyl-CoA + H2O <=> 3-Hydroxy-5-methylhex-4-enoyl-CoA (R08093, EC 4.2.1.17). Catalysed by 3-hydroxyacyl-CoA dehydrogenase / enoyl-CoA hydratase / 3-hydroxybutyryl-CoA epimerase / enoyl-CoA isomerase: Mar181_2192.
* 3-Hydroxy-5-methylhex-4-enoyl-CoA <=> 5-Methyl-3-oxo-4-hexenoyl-CoA. 3-Hydroxy-5-methylhex-4-enoyl-CoA + NAD+ <=> 5-Methyl-3-oxo-4-hexenoyl-CoA + NADH + H+ (R08094, EC 1.1.1.35). Catalysed by 3-hydroxyacyl-CoA dehydrogenase / enoyl-CoA hydratase / 3-hydroxybutyryl-CoA epimerase / enoyl-CoA isomerase: Mar181_2192.
* 5-Methyl-3-oxo-4-hexenoyl-CoA <=> 3-Methylcrotonyl-CoA. 5-Methyl-3-oxo-4-hexenoyl-CoA + CoA <=> 3-Methylcrotonyl-CoA + Acetyl-CoA (R08095, EC 2.3.1.16). Catalysed by acetyl-CoA acyltransferase: Mar181_2191.
* Protoanemonin <=> cis-Acetylacrylate. Protoanemonin + H2O <=> cis-Acetylacrylate (R05510, EC 3.1.1.45). Catalysed by carboxymethylenebutenolidase: Mar181_1563.
* 2-Pyrone-4,6-dicarboxylate <=> (1E)-4-Oxobut-1-ene-1,2,4-tricarboxylate. 2-Pyrone-4,6-dicarboxylate + H2O <=> (1E)-4-Oxobut-1-ene-1,2,4-tricarboxylate (R04277, EC 3.1.1.57). Catalysed by 2-pyrone-4,6-dicarboxylate lactonase: Mar181_0382.
* cis-4-Carboxymethylenebut-2-en-4-olide <=> 2-Maleylacetate. cis-4-Carboxymethylenebut-2-en-4-olide + H2O <=> 2-Maleylacetate (R03893, EC 3.1.1.45). Catalysed by carboxymethylenebutenolidase: Mar181_1563.
* Fluorene <=> Fluoren-9-ol. Fluorene + Oxygen + NADH + H+ <=> Fluoren-9-ol + NAD+ + H2O (R05422, EC 1.14.12.12, 1.14.12.-). Catalysed by naphthalene 1,2-dioxygenase ferredoxin component: Mar181_2359.
* Fluorene <=> (+)-(3S,4R)-cis-3,4-Dihydroxy-3,4-dihydrofluorene. Fluorene + Oxygen + NADH + H+ <=> (+)-(3S,4R)-cis-3,4-Dihydroxy-3,4-dihydrofluorene + NAD+ (R05423, EC 1.14.12.12). Catalysed by naphthalene 1,2-dioxygenase ferredoxin component: Mar181_2359.
* Ethylbenzene <=> Styrene. Ethylbenzene <=> Styrene + 2 H+ (R05424, EC 1.14.12.12). Catalysed by naphthalene 1,2-dioxygenase ferredoxin component: Mar181_2359.
* Ethylbenzene <=> (S)-1-Phenylethanol. Ethylbenzene + Oxygen + NADH + H+ <=> (S)-1-Phenylethanol + NAD+ + H2O (R05425, EC 1.14.12.12). Catalysed by naphthalene 1,2-dioxygenase ferredoxin component: Mar181_2359.
* Acetophenone <=> 2-Hydroxyacetophenone. 2 Acetophenone + Oxygen <=> 2 2-Hydroxyacetophenone (R05427, EC 1.14.12.12). Catalysed by naphthalene 1,2-dioxygenase ferredoxin component: Mar181_2359.
* Benzoylacetyl-CoA <=> Benzoyl-CoA. Benzoylacetyl-CoA + CoA <=> Benzoyl-CoA + Acetyl-CoA (R05506, EC 2.3.1.16). Catalysed by acetyl-CoA acyltransferase: Mar181_2191.
* (S)-1-Phenylethanol <=> Acetophenone. (S)-1-Phenylethanol + Oxygen + NADH + H+ <=> Acetophenone + NAD+ + 2 H2O (R05426, EC 1.14.12.12). Catalysed by naphthalene 1,2-dioxygenase ferredoxin component: Mar181_2359.
* Lactoyl-CoA <=> (S)-Lactate. Lactoyl-CoA + Acetate <=> (S)-Lactate + Acetyl-CoA (R05508, EC 2.8.3.1). Catalysed by propionate CoA-transferase: Mar181_1040.
* cis-2-Chloro-4-carboxymethylenebut-2-en-1,4-olide <=> 2-Chloromaleylacetate. cis-2-Chloro-4-carboxymethylenebut-2-en-1,4-olide + H2O <=> 2-Chloromaleylacetate (R05511, EC 3.1.1.45). Catalysed by carboxymethylenebutenolidase: Mar181_1563.
* trans-4-Carboxymethylenebut-2-en-4-olide <=> 2-Maleylacetate. trans-4-Carboxymethylenebut-2-en-4-olide + H2O <=> 2-Maleylacetate (R06838, EC 3.1.1.45). Catalysed by carboxymethylenebutenolidase: Mar181_1563.
* D-Mannonate <=> 2-Dehydro-3-deoxy-D-gluconate. D-Mannonate <=> 2-Dehydro-3-deoxy-D-gluconate + H2O (R05606, EC 4.2.1.8). Catalysed by mannonate dehydratase: Mar181_0028.
* 2,5-Dichloro-carboxymethylenebut-2-en-4-olide <=> 2,5-Dichloro-4-oxohex-2-enedioate. 2,5-Dichloro-carboxymethylenebut-2-en-4-olide + H2O <=> 2,5-Dichloro-4-oxohex-2-enedioate (R06835, EC 3.1.1.45). Catalysed by carboxymethylenebutenolidase: Mar181_1563.
* 1-Methylnaphthalene <=> cis-1,2-Dihydroxy-1,2-dihydro-8-methylnaphthalene. 1-Methylnaphthalene + Oxygen + NADH + H+ <=> cis-1,2-Dihydroxy-1,2-dihydro-8-methylnaphthalene + NAD+ (R06909, EC 1.14.12.12). Catalysed by naphthalene 1,2-dioxygenase ferredoxin component: Mar181_2359.
* (2-Naphthyl)methanol <=> cis-1,2-Dihydroxy-1,2-dihydro-7-hydroxymethylnaphthalene. (2-Naphthyl)methanol + Oxygen + NADH + H+ <=> cis-1,2-Dihydroxy-1,2-dihydro-7-hydroxymethylnaphthalene + NAD+ (R06930, EC 1.14.12.12). Catalysed by naphthalene 1,2-dioxygenase ferredoxin component: Mar181_2359.
* 2-Methylnaphthalene <=> cis-1,2-Dihydroxy-1,2-dihydro-7-methylnaphthalene. 2-Methylnaphthalene + Oxygen + NADH + H+ <=> cis-1,2-Dihydroxy-1,2-dihydro-7-methylnaphthalene + NAD+ (R06937, EC 1.14.12.12). Catalysed by naphthalene 1,2-dioxygenase ferredoxin component: Mar181_2359.
* 2-Phenylacetamide <=> Phenylacetic acid. 2-Phenylacetamide + H2O <=> Phenylacetic acid + Ammonia (R02540, EC 3.5.1.4). Catalysed by amidase: Mar181_3105.
* Anthracene <=> Anthracene-cis-1,2-dihydrodiol. Anthracene + Oxygen + NADH + H+ <=> Anthracene-cis-1,2-dihydrodiol + NAD+ (R07704, EC 1.14.12.12). Catalysed by naphthalene 1,2-dioxygenase ferredoxin component: Mar181_2359.
* Nitrobenzene <=> Catechol. Nitrobenzene + Oxygen + NADH + H+ <=> Catechol + Nitrite + NAD+ (R07706, EC 1.14.12.23). Catalysed by naphthalene 1,2-dioxygenase ferredoxin component: Mar181_2359.
* Benzamide <=> Benzoate. Benzamide + H2O <=> Benzoate + Ammonia (R05590, EC 3.5.1.4). Catalysed by amidase: Mar181_3105.
* 5-Fluoromuconolactone <=> 2-Maleylacetate. 5-Fluoromuconolactone + H2O <=> 2-Maleylacetate + Hydrofluoric acid (R08120, EC 3.1.1.45). Catalysed by carboxymethylenebutenolidase: Mar181_1563.
* 4-Fluoromuconolactone <=> 2-Maleylacetate. 4-Fluoromuconolactone + H2O <=> 2-Maleylacetate + Hydrofluoric acid (R08121, EC 3.1.1.45). Catalysed by carboxymethylenebutenolidase: Mar181_1563.
* 2,3,5-Trichlorodienelactone <=> 2,3,5-Trichloromaleylacetate. 2,3,5-Trichlorodienelactone + H2O <=> 2,3,5-Trichloromaleylacetate (R09136, EC 3.1.1.45). Catalysed by carboxymethylenebutenolidase: Mar181_1563.
* Benzo[a]pyrene <=> Benzo[a]pyrene-cis-9,10-dihydrodiol. Benzo[a]pyrene + Oxygen + NADH + H+ <=> Benzo[a]pyrene-cis-9,10-dihydrodiol + NAD+ (R09159, EC 1.14.12.12). Catalysed by naphthalene 1,2-dioxygenase ferredoxin component: Mar181_2359.
* 3-Chloro-2-methyldienelactone <=> 3-Chloro-2-methylmaleylacetate. 3-Chloro-2-methyldienelactone + H2O <=> 3-Chloro-2-methylmaleylacetate (R09220, EC 3.1.1.45). Catalysed by carboxymethylenebutenolidase: Mar181_1563.
* 2-Chloro-5-methyl-cis-dienelactone <=> 2-Chloro-5-methylmaleylacetate. 2-Chloro-5-methyl-cis-dienelactone + H2O <=> 2-Chloro-5-methylmaleylacetate (R09222, EC 3.1.1.45). Catalysed by carboxymethylenebutenolidase: Mar181_1563.
* 2,4-Dinitrotoluene <=> 4-Methyl-5-nitrocatechol. 2,4-Dinitrotoluene + NADH + Oxygen + H+ <=> 4-Methyl-5-nitrocatechol + NAD+ + Nitrite (R09233, EC 1.14.12.24). Catalysed by naphthalene 1,2-dioxygenase ferredoxin component: Mar181_2359.
* 3-O-Methylgallate <=> 2-Pyrone-4,6-dicarboxylate. 3-O-Methylgallate + Oxygen <=> 2-Pyrone-4,6-dicarboxylate + Methanol (R04280, EC 1.13.11.8). Catalysed by protocatechuate 4,5-dioxygenase, alpha chain: Mar181_0383; protocatechuate 4,5-dioxygenase, beta chain: Mar181_0384.
* Gallate <=> (1E)-4-Oxobut-1-ene-1,2,4-tricarboxylate. Gallate + Oxygen <=> (1E)-4-Oxobut-1-ene-1,2,4-tricarboxylate (R09565, EC 1.13.11.8). Catalysed by protocatechuate 4,5-dioxygenase, alpha chain: Mar181_0383; protocatechuate 4,5-dioxygenase, beta chain: Mar181_0384.
* 3-O-Methylgallate <=> 4-Carboxy-2-hydroxy-6-methoxy-6-oxohexa-2,4-dienoate. 3-O-Methylgallate + Oxygen <=> 4-Carboxy-2-hydroxy-6-methoxy-6-oxohexa-2,4-dienoate (R09272, EC 1.13.11.8). Catalysed by protocatechuate 4,5-dioxygenase, alpha chain: Mar181_0383; protocatechuate 4,5-dioxygenase, beta chain: Mar181_0384.
* Oxamate <=> Ammonia + Oxalate. Oxamate + H2O <=> Oxalate + Ammonia (R11617, EC 3.5.1.126). Catalysed by oxamate amidohydrolase: Mar181_3104.
* 3,24-Dioxocholest-4-en-26-oyl-CoA <=> 3-Oxochol-4-en-24-oyl-CoA. 3,24-Dioxocholest-4-en-26-oyl-CoA + CoA <=> 3-Oxochol-4-en-24-oyl-CoA + Propanoyl-CoA (R13467, EC 2.3.1.16). Catalysed by acetyl-CoA acyltransferase: Mar181_2191.
* 3,22-Dioxochol-4-en-24-oyl-CoA <=> 3-Oxopregnene-20-carboxyl-CoA. 3,22-Dioxochol-4-en-24-oyl-CoA + CoA <=> 3-Oxopregnene-20-carboxyl-CoA + Acetyl-CoA (R13471, EC 2.3.1.16). Catalysed by acetyl-CoA acyltransferase: Mar181_2191.
* 3-[(3aS,4S,5R,7aS)-5-Hydroxy-7a-methyl-1-oxooctahydro-1H-inden-4-yl]-3-oxopropanoyl-CoA <=> (3aS,4S,5R,7aS)-5-Hydroxy-7a-methyl-1-oxooctahydro-1H-indene-4-carboxyl-CoA + Acetyl-CoA. 3-[(3aS,4S,5R,7aS)-5-Hydroxy-7a-methyl-1-oxooctahydro-1H-inden-4-yl]-3-oxopropanoyl-CoA + CoA <=> (3aS,4S,5R,7aS)-5-Hydroxy-7a-methyl-1-oxooctahydro-1H-indene-4-carboxyl-CoA + Acetyl-CoA (R13479, EC 2.3.1.16). Catalysed by acetyl-CoA acyltransferase: Mar181_2191.
* 9-Carboxy-6-methyl-3,7-dioxononanoyl-CoA <=> 7-Carboxy-4-methyl-5-oxoheptanoyl-CoA. 9-Carboxy-6-methyl-3,7-dioxononanoyl-CoA + CoA <=> 7-Carboxy-4-methyl-5-oxoheptanoyl-CoA + Acetyl-CoA (R13483, EC 2.3.1.16). Catalysed by acetyl-CoA acyltransferase: Mar181_2191.

[Modules complete in this genome]
* Ectoine biosynthesis, aspartate => ectoine (M00033)
* Pentose phosphate pathway, non-oxidative phase, fructose-6P => ribose-5P (M00007)
* Salicylate degradation, salicylate => gentisate (M00638)
* Dimethylsulfoniopropionate (DMSP) degradation, cleavage pathway, DMSP => acetyl-CoA (M00991)
* Methylcitrate cycle (M00982)
